One subsystem of AGORA2 Streptococcus mutans B, a genome-scale metabolic model of Streptococcus mutans B, version 2.01: 15 reactions and 17 genes.

reaction | equation | compartment | EC | gene rule | PMID
ATP phosphoribosyltransferase | ATP + 5-Phospho-alpha-D-ribose 1-diphosphate → Diphosphate + 1-(5-Phosphoribosyl)-ATP | cytosol | 2.4.2.17 | 857110.3.1016_1.peg or 857110.3.1017_2.peg | -
phosphoribosyl-ATP pyrophosphatase | Water + 1-(5-Phosphoribosyl)-ATP → proton + Diphosphate + 1-(5-Phosphoribosyl)-AMP | cytosol | 3.6.1.31 | 857110.3.1007_4.peg | -
phosphoribosyl-AMP cyclohydrolase | Water + 1-(5-Phosphoribosyl)-AMP → 1-(5-Phosphoribosyl)-5-[(5-phosphoribosylamino)methylideneamino]imidazole-4-carboxamide | cytosol | 3.5.4.19 | 857110.3.1008_5.peg | -
1-(5-phosphoribosyl)-5-[(5-phosphoribosylamino)methylideneamino)imidazole-4-carboxamide isomerase | 1-(5-Phosphoribosyl)-5-[(5-phosphoribosylamino)methylideneamino]imidazole-4-carboxamide ⇌ 5-[(5-phospho-1-deoxyribulos-1-ylamino)methylideneamino]-1-(5-phosphoribosyl)imidazole-4-carboxamide | cytosol | 5.3.1.16 | 857110.3.1010_6.peg | -
Imidazole-glycerol-3-phosphate synthase | L-glutamine + 5-[(5-phospho-1-deoxyribulos-1-ylamino)methylideneamino]-1-(5-phosphoribosyl)imidazole-4-carboxamide → 5-Amino-1-(5-Phospho-D-ribosyl)imidazole-4-carboxamide + D-erythro-1-(Imidazol-4-yl)glycerol 3-phosphate + L-glutamate + proton | cytosol | 2.4.2.- | 857110.3.1011_7.peg | -
imidazoleglycerol-phosphate dehydratase | D-erythro-1-(Imidazol-4-yl)glycerol 3-phosphate → Water + 3-(Imidazol-4-yl)-2-oxopropyl phosphate | cytosol | 4.2.1.19 | 857110.3.1013_8.peg | -
Histidinol-phosphate aminotransferase (EC 2.6.1.9) | 2-Oxoglutarate + L-Histidinol phosphate ⇌ L-glutamate + 3-(Imidazol-4-yl)-2-oxopropyl phosphate | cytosol | 2.6.1.9 | 857110.3.1018_9.peg | -
formimidoylglutamase | N-Formimidoyl-L-glutamate + Water + proton → Formamide + L-glutamate | cytosol | 3.5.3.8 | SMU95_RS06350 | -
histidinol-phosphatase | Water + L-Histidinol phosphate → L-Histidinol + hydrogenphosphate | cytosol | 3.1.3.15 | 857110.3.522_11.peg | -
histidinol dehydrogenase | Water + L-Histidinol + 2 Nicotinamide adenine dinucleotide → 3 proton + L-histidine + 2 Nicotinamide adenine dinucleotide - reduced | cytosol | 1.1.1.23 | 857110.3.1015_15.peg | -
Histidine Decarboxylase | proton + L-histidine → Carbon dioxide + Histamine | cytosol | 4.1.1.22, 4.1.1.28 | WP_002277882.1 or SMU95_RS06195 | -
L-histidinol:NAD+ oxidoreductase | L-Histidinol + Nicotinamide adenine dinucleotide ⇌ proton + L-Histidinal + Nicotinamide adenine dinucleotide - reduced | cytosol | - | (SMU95_RS04325 or WP_002305347.1) or (SMU95_RS04325 or WP_002305347.1) | -
L-histidinal:NAD+ oxidoreductase | Water + L-Histidinal + Nicotinamide adenine dinucleotide → 2 proton + L-histidine + Nicotinamide adenine dinucleotide - reduced | cytosol | - | (SMU95_RS04325 or WP_002305347.1) or (WP_002305347.1 or SMU95_RS04325) | -
iad[c] amidohydrolase | Water + Indole-3-acetamide → indole-3-acetate + Ammonium | cytosol | 3.5.1.4 | SMU95_RS08815 | -
N-Formyl-L-aspartate amidohydrolase | Water + N-Formyl-L-aspartate ⇌ L-aspartate + Formate | cytosol | - | SMU95_RS06025 | -

Subsystem: Histidine metabolism